Cardiolipin Biosynthesis CL(18:2(9Z,12Z)/16:1(9Z)/16:1(9Z)/18:0) (PW300448)

Organism: Mus musculus
Category: Metabolic
Propagated by homology from PW218740

Description
Cardiolipin (CL) is an important component of the inner mitochondrial membrane where it constitutes about 20% of the total lipid composition. It is essential for the optimal function of numerous enzymes that are involved in mitochondrial energy metabolism (Wikipedia). Cardiolipin biosynthesis occurs mainly in the mitochondria, but there also exists an alternative synthesis route for CDP-diacylglycerol that takes place in the endoplasmic reticulum. This second route may supplement this pathway. All membrane-localized enzymes are coloured dark green in the image. First, dihydroxyacetone phosphate (or glycerone phosphate) from glycolysis is used by the cytosolic enzyme glycerol-3-phosphate dehydrogenase [NAD(+)] to synthesize sn-glycerol 3-phosphate. Second, the mitochondrial outer membrane enzyme glycerol-3-phosphate acyltransferase esterifies an acyl-group to the sn-1 position of sn-glycerol 3-phosphate to form 1-acyl-sn-glycerol 3-phosphate (lysophosphatidic acid or LPA). Third, the enzyme 1-acyl-sn-glycerol-3-phosphate acyltransferase converts LPA into phosphatidic acid (PA or 1,2-diacyl-sn-glycerol 3-phosphate) by esterifying an acyl-group to the sn-2 position of the glycerol backbone. PA is then transferred to the inner mitochondrial membrane to continue cardiolipin synthesis. Fourth, magnesium-dependent phosphatidate cytidylyltransferase catalyzes the conversion of PA into CDP-diacylglycerol. Fifth, CDP-diacylglycerol--glycerol-3-phosphate 3-phosphatidyltransferase synthesizes phosphatidylglycerophosphate (PGP). Sixth, phosphatidylglycerophosphatase and protein-tyrosine phosphatase dephosphorylates PGP to form phosphatidylglycerol (PG). Last, cardiolipin synthase catalyzes the synthesis of cardiolipin by transferring a phosphatidyl group from a second CDP-diacylglycerol to PG. It requires a divalent metal cation cofactor.

Proteins
Glycerol-3-phosphate dehydrogenase [NAD(+)], cytoplasmic (Gpd1, P13707); Glycerol-3-phosphate dehydrogenase [NAD(+)], cytoplasmic (Gpd1, Q5DTS5); 1-Acyl-sn-glycerol-3-phosphate acyltransferase epsilon (Agpat5, Q9D1E8); 1-acyl-sn-glycerol-3-phosphate acyltransferase epsilon (Agpat5, Q8CGN6); Phosphatidate cytidylyltransferase 2 (Cds2, Q99L43); Phosphatidate cytidylyltransferase 2 (Cds2, Q6NSU1); CDP-diacylglycerol--glycerol-3-phosphate 3-phosphatidyltransferase, mitochondrial (Pgs1, Q8BHF7); CDP-diacylglycerol--glycerol-3-phosphate 3-phosphatidyltransferase, mitochondrial (Pgs1, Q8R4R7); Phosphatidylglycerophosphatase and protein-tyrosine phosphatase 1 (Ptpmt1, Q66GT5); Phosphatidylglycerophosphatase and protein-tyrosine phosphatase 1 (Ptpmt1, Q9D622); Glycerol-3-phosphate acyltransferase; Cardiolipin synthase

Genes in the diagram
Gpam, Crls1

Metabolites
CDP-DG(16:1(9Z)/18:0); CDP-DG(18:2(9Z,12Z)/16:1(9Z)); Coenzyme A; Cytidine monophosphate; Cytidine triphosphate; Dihydroxyacetone phosphate; Glycerol 3-phosphate; Hydrogen Ion; Linoleoyl-CoA; LysoPA(18:2(9Z,12Z)/0:0); NAD; NADH; PA(18:2(9Z,12Z)/16:1(9Z)); Palmitoleyl-CoA; PG(16:0/16:0); PGP(18:2(9Z,12Z)/16:1(9Z)); Phosphate; Pyrophosphate; Water

Reactions among these elements
1. Dihydroxyacetone phosphate + NADH => Glycerol 3-phosphate + NAD; enzyme: Glycerol-3-phosphate dehydrogenase [NAD(+)], cytoplasmic (Gpd1)
2. Linoleoyl-CoA + Glycerol 3-phosphate => Coenzyme A + LysoPA(18:2(9Z,12Z)/0:0); enzyme: Glycerol-3-phosphate acyltransferase (Gpam), glycerol-3-phosphate acyltransferase
3. LysoPA(18:2(9Z,12Z)/0:0) + Palmitoleyl-CoA => PA(18:2(9Z,12Z)/16:1(9Z)) + Coenzyme A; enzyme: 1-Acyl-sn-glycerol-3-phosphate acyltransferase epsilon (Agpat5)
4. Cytidine triphosphate + PA(18:2(9Z,12Z)/16:1(9Z)) => Pyrophosphate + CDP-DG(18:2(9Z,12Z)/16:1(9Z)); enzyme: Phosphatidate cytidylyltransferase 2 (Cds2)
5. CDP-DG(18:2(9Z,12Z)/16:1(9Z)) + Glycerol 3-phosphate => PGP(18:2(9Z,12Z)/16:1(9Z)) + Cytidine monophosphate; enzyme: CDP-diacylglycerol--glycerol-3-phosphate 3-phosphatidyltransferase, mitochondrial (Pgs1)